Ubiquinone and other terpenoid-quinone biosynthesis in Odoribacter splanchnicus
Subsystem of Odoribacter_splanchnicus_1651_6_DSM_20712 (opencobra/cobratoolbox), a genome-scale metabolic model of Odoribacter splanchnicus. It holds 18 reactions and 7 genes.

- 2-Demethylmenaquinone 8 + S-Adenosyl-L-methionine ⇌ S-Adenosyl-L-homocysteine + H+ + Menaquinone 8 in the cytosol. S-adenosylmethione:2-demthylmenaquinone methyltransferase (menaquinone 8), encoded by 709991.5.peg.148.
- S-Adenosyl-L-methionine + Demethylphylloquinone ⇌ S-Adenosyl-L-homocysteine + H+ + phylloquinone in the cytosol. 2-heptaprenyl-1,4-naphthoquinone methyltransferase (EC 2.1.1.163), encoded by 709991.5.peg.148.
- 4-hydroxybenzoate + all-trans-Octaprenyl diphosphate → 3-Octaprenyl-4-hydroxybenzoate + Diphosphate in the cytosol. Hydroxybenzoate octaprenyltransferase (EC 2.5.1.39), no gene assigned.
- 3-Octaprenyl-4-hydroxybenzoate + H+ → 2-Octaprenylphenol + CO2 in the cytosol. Octaprenyl-hydroxybenzoate decarboxylase (EC 4.1.1.98), no gene assigned.
- 2-Octaprenylphenol + 2 ATP + 3 H2O + NAD+ → 2-Octaprenyl-6-hydroxyphenol + 2 ADP + 3 H+ + NADH + 2 phosphate in the cytosol. 2-Octaprenylphenol hydroxylase (anaerobic), no gene assigned.
- 2-Octaprenyl-6-hydroxyphenol + S-Adenosyl-L-methionine → 2-Octaprenyl-6-methoxyphenol + S-Adenosyl-L-homocysteine + H+ in the cytosol. 2-octaprenyl-6-hydroxyphenol methylase (EC 2.1.1.222), no gene assigned.
- 2-Octaprenyl-6-methoxyphenol + 2 ATP + 3 H2O + NAD+ → 2-Octaprenyl-6-methoxy-1,4-benzoquinol + 2 ADP + 3 H+ + NADH + 2 phosphate in the cytosol. 2-octaprenyl-6-methoxyphenol hydroxylase (anaerobic), no gene assigned.
- 2-Octaprenyl-6-methoxy-1,4-benzoquinol + S-Adenosyl-L-methionine → 2-Octaprenyl-3-methyl-6-methoxy- 1,4-benzoquinol + S-Adenosyl-L-homocysteine + H+ in the cytosol. 2-Octaprenyl-6-methoxy-benzoquinol methylase (EC 2.1.1.201), no gene assigned.
- 2-Octaprenyl-3-methyl-6-methoxy- 1,4-benzoquinol + 2 ATP + 3 H2O + NAD+ → 2-Octaprenyl-3-methyl-5-hydroxy-6-methoxy-1,4-benzoquinol + 2 ADP + 3 H+ + NADH + 2 phosphate in the cytosol. 2-Octaprenyl-3-methyl-6-methoxy-1,4-benzoquinol hydroxylase (anaerobic), no gene assigned.
- 2-Octaprenyl-3-methyl-5-hydroxy-6-methoxy-1,4-benzoquinol + S-Adenosyl-L-methionine → S-Adenosyl-L-homocysteine + H+ + Ubiquinol-8 in the cytosol. 3-Dimethylubiquinonol 3-methyltransferase (EC 2.1.1.64), no gene assigned.
- chorismate ⇌ Isochorismate in the cytosol. isochorismate synthase (EC 5.4.4.2), encoded by 709991.5.peg.387.
- 2-Oxoglutarate + H+ + Isochorismate → 2-Succinyl-5-enolpyruvyl-6-hydroxy-3-cyclohexene-1-carboxylate + CO2 in the cytosol. 2-succinyl-5-enolpyruvyl-6-hydroxy-3-cyclohexene-1-carboxylic-acid synthase, encoded by 709991.5.peg.388.
- 2-Succinyl-5-enolpyruvyl-6-hydroxy-3-cyclohexene-1-carboxylate → 2-Succinyl-6-hydroxy-2,4-cyclohexadiene-1-carboxylate + pyruvate in the cytosol. 2-succinyl-6-hydroxy-2,4-cyclohexadiene-1-carboxylate synthase (EC 4.2.99.20), no gene assigned.
- 2-Succinyl-6-hydroxy-2,4-cyclohexadiene-1-carboxylate → H2O + o-Succinylbenzoate in the cytosol. O-succinylbenzoate-CoA synthase (EC 4.2.1.113), encoded by 709991.5.peg.390.
- ATP + CoA + o-Succinylbenzoate → AMP + Diphosphate + O-Succinylbenzoyl-CoA in the cytosol. o-succinylbenzoate-CoA ligase (EC 6.2.1.26), encoded by 709991.5.peg.391.
- O-Succinylbenzoyl-CoA → CoA + 1,4-Dihydroxy-2-naphthoate in the cytosol. naphthoate synthase (EC 4.1.3.36), encoded by 709991.5.peg.389.
- 1,4-Dihydroxy-2-naphthoate + Phytyl diphosphate ⇌ CO2 + Demethylphylloquinone + H+ + Diphosphate in the cytosol. 1,4-dihydroxy-2-naphthoate octaprenyltransferase (EC 2.5.1.74), encoded by 709991.5.peg.149.
- 1,4-Dihydroxy-2-naphthoate + H+ + all-trans-Octaprenyl diphosphate → 2-Demethylmenaquinol 8 + CO2 + Diphosphate in the cytosol. 1,4-dihydroxy-2-naphthoate octaprenyltransferase (EC 2.5.1.74), encoded by 709991.5.peg.149.

Genes: 709991.5.peg.148, 709991.5.peg.149, 709991.5.peg.387, 709991.5.peg.389, 709991.5.peg.388, 709991.5.peg.391, 709991.5.peg.390